AGORA 1.03 Corynebacterium kroppenstedtii DSM 44385: Butanoate metabolism
Organism: Corynebacterium kroppenstedtii DSM 44385
10 reactions and 12 genes.

1. acetolactate decarboxylase (ACLDC), EC 4.1.1.5
   (S)-2-Acetolactate + H+ → (R)-Acetoin + CO2  (cytosol)
   Genes: g.2752.peg.1357

2. acetoin dehydrogenase (ACTD), EC 1.1.1.303
   (R)-Acetoin + NAD+ → Diacetyl + H+ + NADH  (cytosol)
   Genes: g.2752.peg.309

3. acetoin dehydrogenase complex (ACTNDH)
   (R)-Acetoin + CoA + NAD+ ⇌ acetaldehyde + Acetyl-CoA + H+ + NADH  (cytosol)
   Genes: g.2752.peg.673 and unknown genes and g.2752.peg.871

4. R R butanediol dehydrogenase (BTDD_RR), EC 1.1.1.4
   R R 2 3 Butanediol + NAD+ ⇌ (R)-Acetoin + H+ + NADH  (cytosol)
   Genes: g.2752.peg.309

5. acyl-CoA dehydrogenase (butanoyl-CoA) (ACOAD1), EC 1.3.1.44, 1.3.1.9, 1.3.99.2
   crotonoyl-CoA(4-) + H+ + NADH ⇌ Butanoyl-CoA + NAD+  (cytosol)
   Genes: g.2752.peg.1345 or g.2752.peg.132 or g.2752.peg.1908

6. (R)-3-Hydroxybutanoate:NAD+ oxidoreductase (BDH), EC 1.1.1.30
   (R)-3-hydroxybutyrate + NAD+ ⇌ acetoacetate + H+ + NADH  (cytosol)
   Genes: g.2752.peg.1079

7. Hydroxymethylglutaryl-CoA lyase (HMGL), EC 4.1.3.4
   Hydroxymethylglutaryl-CoA → acetoacetate + Acetyl-CoA  (cytosol)
   Genes: g.2752.peg.1333

8. acetoacetyl-CoA reductase reversible (PHPB2i)
   Acetoacetyl-CoA + H+ + NADPH → (S)-3-hydroxybutanoyl-CoA(4-) + NADP+  (cytosol)
   Genes: g.2752.peg.798 or g.2752.peg.798

9. (S)-3-Hydroxybutanoyl-coa[c] 3-epimerase (3HBCOAE)
   (S)-3-hydroxybutanoyl-CoA(4-) ⇌ (R)-3-hydroxybutanoyl-CoA(4-)  (cytosol)
   Genes: g.2752.peg.1536 or g.2752.peg.1536

10. succinate-semialdehyde dehydrogenase (NAD), reversible (SSALxr)
   H2O + NAD+ + Succinic semialdehyde ⇌ 2 H+ + NADH + Succinate  (cytosol)
   Genes: g.2752.peg.704